Path2Models BMID000000141952: Sulfur metabolism
Organism: Haemophilus influenzae F3047
6 reactions and 7 genes.
The model assigns no subsystems; reactions are grouped by the KEGG pathway of their KEGG reaction, so a group may be only a fragment of its pathway. Arrows are two-way because the pipeline did not curate directions.

1. O3-acetyl-L-serine:hydrogen-sulfide 2-amino-2-carboxyethyltransferase (MNXR30965_i), EC 2.5.1.47, 2.5.1.49, 2.5.1.65, 4.2.99.8
   acetate + L-cysteine zwitterion ⇌ O-acetyl-L-serine zwitterion + hydrogen sulfide  (intracellular)
   Genes: HICON_01860 or MetaCyc_GJ9O_1796_MONOMER
   KEGG R00897

2. acetyl-CoA:L-serine O-acetyltransferase (MNXR4808_i), EC 2.3.1.30
   CoA + O-acetyl-L-serine zwitterion ⇌ acetyl-CoA(4-) + L-serine  (intracellular)
   Genes: HICON_06920 or MetaCyc_GJ9O_423_MONOMER
   KEGG R00586

3. O4-succinyl-L-homoserine:hydrogen sulfide S-(3-amino-3-carboxypropyl)transferase (MNXR32404_i), EC 2.5.1.-, 2.5.1.48, 4.2.99.9
   O-succinyl-L-homoserinate(1-) + hydrogen sulfide ⇌ homocysteine zwitterion + succinate(2-)  (intracellular)
   Genes: HICON_03590
   KEGG R01288

4. 3'-Phospho-5'-adenylyl sulfate 3'-phosphohydrolase (MNXR966_i), EC 3.1.3.7
   H2O + 3'-phosphoadenosine-5'-phosphosulfate ⇌ adenosine 5'-phosphosulfate + phosphate  (intracellular)
   Genes: HICON_08600
   KEGG R00508

5. ATP:adenylylsulfate 3'-phosphotransferase (MNXR513_i), EC 2.7.1.25
   H(+) + 3'-phosphoadenosine-5'-phosphosulfate + ADP ⇌ adenosine 5'-phosphosulfate + ATP  (intracellular)
   Genes: HICON_08600
   KEGG R00509

6. thiosulfate:cyanide sulfurtranserase (MNXR1326_i), EC 2.8.1.1
   H(+) + hydrogen cyanide + trioxidosulfanidosulfate(1-) ⇌ H(+) + isothiocyanic acid + HSO(3)(-)  (intracellular)
   Genes: MetaCyc_GJ9O_563_MONOMER
   KEGG R01931

Genes: HICON_03590, HICON_01860, MetaCyc_GJ9O_1796_MONOMER, HICON_06920, MetaCyc_GJ9O_423_MONOMER, HICON_08600, MetaCyc_GJ9O_563_MONOMER